# Cationic antimicrobial peptide (CAMP) resistance - Corynebacterium pseudotuberculosis I19
KEGG pathway cpx01503
Organism: Corynebacterium pseudotuberculosis I19 (Prokaryotes > Bacteria > Actinomycetota > Corynebacterium)
Genes are placed on KEGG's reference pathway by orthology. The organism may not use every step.
Class: Human Diseases > Drug resistance: antimicrobial

Cationic antimicrobial peptides (CAMPs) play an important role in host defense against microbial infection and are key components of the innate immune response. These are found among all classes of life ranging from prokaryotes to humans. In addition to the natural peptides, thousands of synthetic variants have been produced. CAMPs weaken the integrity of the bacterial inner and outer membranes and subsequently kill bacterial cells. On the other hand, bacteria have developed a number of mechanisms against CAMPs. These resistance mechanisms include decreased affinity to CAMPs by substitution of anionic cell surface constituents with cationic molecules; biosynthesis and crosslinking of cell envelope components; external trapping mechanisms that bind or neutralize the CAMPs by direct secretion of proteins, or the release of CAMPs binding molecules from the host cell surface; membrane efflux pumps; and production of peptidases.

## Genes
- CPI19_10620: N-acetylmuramoyl-L-alanine amidase [K01448; EC 3.5.1.28]
- CPI19_00110: peptidylprolyl isomerase [K03767; EC 5.2.1.8]
- CPI19_06565: DUF2156 domain-containing protein [K14205; EC 2.3.2.3]
